One subsystem of Gut microbiome atlas model msp_1009, a genome-scale metabolic model of Senegalimassilia anaerobia (metagenomic species pangenome msp_1009): 3 reactions.
The model file names no subsystems; reactions are grouped by the subsystem or pathway that their identifiers have in BiGG, VMH, KEGG or MetaCyc, so a group may be only a fragment of its pathway.

reaction | equation | compartment | EC | gene rule | PMID
rxn03552 | H2O + 3-Chloroallyl aldehyde => 3 H+ + trans-3-Chloroacrylic acid | cytosol | 1.2.1.3 | - | -
Chloroacetaldehyde:NAD+ oxidoreductase | H2O + NAD + 2-Chloroethanal => NADH + 2 H+ + Chloroacetic acid | cytosol | 1.2.1.3 | - | -
rxn06890 | H2O + cis-3-Chloroallyl aldehyde => 3 H+ + cis-3-Chloroacrylic acid | cytosol | 1.2.1.3 | - | -

Subsystem: Chloroalkane and chloroalkene degradation